output_orthofinder_from_ec042 (PaulineGHG/aucomana): Reactions with no subsystem (part 2 of 3)
Organism: an organism or community that the file does not name
514 reactions and 513 genes.

- a D-hexose + ATP -> D-hexose 6-phosphate + ADP + H+ in the cytosol. Glucokinase, encoded by UTI89_C2720.
- L-allo-threonine <-> glycine + acetaldehyde in the cytosol. low specificity L-threonine aldolase, encoded by UTI89_C0873.
- acetaldehyde + H2O + 2 an oxidized ferredoxin [iron-sulfur] cluster -> acetate + 3 H+ + 2 a reduced ferredoxin [iron-sulfur] cluster in the cytosol. putative aldehyde ferredoxin oxidoreductase, encoded by UTI89_C1865.
- L-threo-3-phenylserine <-> glycine + benzaldehyde in the cytosol. low specificity L-threonine aldolase, encoded by UTI89_C0873.
- 4-hydroxy-L-threonine <-> glycine + glycolaldehyde in the cytosol. low specificity L-threonine aldolase, encoded by UTI89_C0873.
- L-tartrate -> H2O + oxaloacetate in the cytosol. L-tartrate dehydratase, encoded by (UTI89_C3497) or (UTI89_C3498).
- a 1-acyl-sn-glycero-3-phosphocholine + H2O -> H+ + a carboxylate + sn-glycero-3-phosphocholine in the cytosol. lysophospholipase L2, encoded by UTI89_C4389.
- GDP + H+ + α-D-mannose 1-phosphate -> phosphate + GDP-α-D-mannose in the cytosol. putative mannose-1-phosphate guanylyltransferase, encoded by UTI89_C2323.
- GDP-α-D-mannose + H2O -> D-mannose + H+ + GDP in the cytosol. GDP-mannose mannosyl hydrolase), encoded by UTI89_C2325.
- an N10-formyltetrahydrofolate + an L-methionyl-[initiator tRNAMet] -> a tetrahydrofolate + an N-formyl-L-methionyl-[initiator tRNAmet] + H+ in the cytosol. methionyl-tRNA formyltransferase, encoded by UTI89_C3732.
- 2 H+ + 2 e- -> H2 in the cytosol. hydrogenase-4, encoded by (UTI89_C3082) or (UTI89_C3086) or (UTI89_C3081) or (UTI89_C3084) or (UTI89_C3082) or (UTI89_C3085).
- an N-acyl-D-mannosamine + ATP <-> an N-acyl-α-D-mannosamine 6-phosphate + ADP + H+ in the cytosol. putative N-acetylmannosamine kinase, encoded by UTI89_C3652.
- 2 H+ + riboflavin + NADPH -> reduced riboflavin + NADP+ in the cytosol. putative NADPH-dependent FMN reductase, encoded by (UTI89_C4266) or (UTI89_C1070).
- a nucleoside triphosphate + H2O -> a nucleoside 5'-monophosphate + diphosphate + H+ in the cytosol. nucleoside triphosphate pyrophosphohydrolase, encoded by UTI89_C3150.
- enol-oxaloacetate -> oxaloacetate in the cytosol. fumarate hydratase class I, aerobic, encoded by UTI89_C1800.
- a [protein]-L-proline (ω = 180) <-> a [protein]-L-proline (ω = 0) in the cytosol. peptidyl-prolyl cis-trans isomerase C, encoded by (UTI89_C4331) or (UTI89_C3849) or (UTI89_C0463) or (UTI89_C3851) or (UTI89_C0554) or (UTI89_C4816) or (UTI89_C0030) or (UTI89_C3866) or (UTI89_C0060) or (UTI89_C0469).
- L(or D)-O-phosphoserine + H2O + H+ -> serine + phosphate in the cytosol. phosphoserine phosphatase, encoded by UTI89_C5159.
- pyrazinamide + H2O -> ammonium + pyrazine-2-carboxylate in the cytosol. pyrazinamidase/nicotinamidase, encoded by UTI89_C1964.
- (S)-1-pyrroline-5-carboxylate + 2 H2O + NAD+ -> H+ + L-glutamate + NADH in the cytosol. 1-pyrroline-5-carboxylate dehydrogenase, encoded by UTI89_C1077.
- H+ + NADPH + 2 a quinone -> NADP+ + 2 a semiquinone in the cytosol. quinone oxidoreductase, encoded by UTI89_C4619.
- a C-nitro compound + 2 NADPH + 2 H+ -> a hydroxylamino group-containing compound + 2 NADP+ + H2O in the cytosol. oxygen-insensitive NADPH nitroreductase, encoded by UTI89_C0854.
- a reduced thioredoxin + a ribonucleoside diphosphate -> a 2'-deoxyribonucleoside 5'-diphosphate + an oxidized thioredoxin + H2O in the cytosol. ribonucleoside-diphosphate reductase 1, encoded by (UTI89_C2516) or (UTI89_C3036) or (UTI89_C2515) or (UTI89_C3035).
- a pyrimidine nucleoside + H2O + H+ -> a pyrimidine base + D-ribofuranose in the cytosol. pyrimidine-specific ribonucleoside hydrolase (cytidine/uridine-specific hydrolase), encoded by UTI89_C2436.
- ATP + ribulose <-> ADP + L(or D)-ribulose 5-phosphate + H+ in the cytosol. ribulokinase, encoded by UTI89_C0068.
- an [RNA]-3'-ribonucleoside-3'-phosphate + ATP -> an [RNA]-3'-ribonucleoside-2',3'-cyclophosphate + diphosphate + AMP in the cytosol. RNA 3'-terminal phosphate cyclase, encoded by UTI89_C3920.
- uroporphyrinogen-I + 4 H+ -> coproporphyrinogen I + 4 CO2 in the cytosol. uroporphyrinogen decarboxylase, encoded by UTI89_C3822.
- an apo-AsbD acyl-carrier protein + CoA <-> adenosine 3',5'-bisphosphate + a holo-[AsbD acyl-carrier protein] + H+ in the cytosol. holo-[acyl-carrier-protein] synthase, encoded by UTI89_C2884.
- an apo-[VibB aryl-carrier protein] + CoA <-> a holo-[VibB aryl-carrier protein] + adenosine 3',5'-bisphosphate + H+ in the cytosol. holo-[acyl-carrier-protein] synthase, encoded by UTI89_C2884.
- 2,3-dihydroxybenzoate + a holo-[VibB aryl-carrier protein] + ATP -> a 2,3-dihydroxybenzoyl-[VibB] + AMP + diphosphate in the cytosol. enterobactin synthetase component E [includes: 2,3-dihydroxybenzoate-AMP ligase; S-dihydroxybenzoyltransferase], encoded by UTI89_C0596.
- ADP-α-D-glucose + H2O <-> AMP + α-D-glucopyranose 1-phosphate + 2 H+ in the cytosol. ADP compounds hydrolase, encoded by UTI89_C3895.
- 7,8-dihydromonapterin -> glycolaldehyde + 6-(hydroxymethyl)-7,8-dihydropterin in the cytosol. dihydroneopterin aldolase, encoded by UTI89_C3494.
- a myo-inositol monophosphate + H2O -> myo-inositol + phosphate in the cytosol. inositol-1-monophosphatase, encoded by UTI89_C2855.
- 1D-myo-inositol 5-monophosphate + H2O -> myo-inositol + phosphate in the cytosol. inositol-1-monophosphatase, encoded by UTI89_C2855.
- 1D-myo-inositol 6-monophosphate + H2O -> myo-inositol + phosphate in the cytosol. inositol-1-monophosphatase, encoded by UTI89_C2855.
- S-adenosyl-L-methionine + a 2-demethylmenaquinol -> a menaquinol + S-adenosyl-L-homocysteine + H+ in the cytosol. ubiquinone/menaquinone biosynthesis methyltransferase, encoded by UTI89_C4420.
- 2 a menaquinol [cytosol] + 4 H+ [cytosol] + dioxygen [cytosol] -> 2 a menaquinone [cytosol] + 4 H+ [extracellular] + 2 H2O [cytosol]. cytochrome bd-II oxidase, encoded by (UTI89_C1046) or (UTI89_C1047).
- a menaquinone + NADH + H+ -> a menaquinol + NAD+ in the cytosol. NADH-quinone oxidoreductase, encoded by (UTI89_C2568) or (UTI89_C2564) or (UTI89_C2565) or (UTI89_C2558) or (UTI89_C2567) or (UTI89_C2561) or (UTI89_C2560) or (UTI89_C2566) or (UTI89_C2562) or (UTI89_C2557) or (UTI89_C2563) or (UTI89_C2556) or (UTI89_C2559).
- a menaquinone + NADH + H+ -> a menaquinol + NAD+ in the cytosol. NADH-quinone oxidoreductase, encoded by (UTI89_C2568) or (UTI89_C2564) or (UTI89_C2565) or (UTI89_C2558) or (UTI89_C2567) or (UTI89_C2561) or (UTI89_C2560) or (UTI89_C2566) or (UTI89_C2562) or (UTI89_C2557) or (UTI89_C2563) or (UTI89_C2556) or (UTI89_C2559).
- wound RNA + ATP + H2O -> an unwound RNA + ADP + phosphate + H+ in the cytosol. ATP-dependent RNA helicase, encoded by (UTI89_C2898) or (UTI89_C4334) or (UTI89_C0798).
- H2O + a supercoiled duplex DNA + ATP -> ADP + phosphate + H+ + 2 a single stranded DNA in the cytosol. ATP-dependent DNA helicase, encoded by (UTI89_C4386) or (UTI89_C4197) or (UTI89_C4376) or (UTI89_P138) or (UTI89_C4332).
- a single stranded DNA + H2O -> a ribonucleoside 5'-monophosphate + a single-stranded oligodeoxyribonucleotide in the cytosol. exodeoxyribonuclease 7 large subunit, encoded by UTI89_C2827.
- a single stranded DNA + H2O -> a 5'-phosphooligonucleotide in the cytosol. Probable endonuclease IV, encoded by UTI89_C2434.
- a single stranded DNA + a ribonucleoside triphosphate -> ssDNA/pppN(pN)n-1 hybrid + diphosphate in the cytosol. putative prophage DNA primase, encoded by UTI89_C3503.
- hydantoin + H2O <-> N-carbamoylglycine + H+ in the cytosol. putative hydantoinase (amidohydrolase), encoded by UTI89_C3258.
- 2 a peptidoglycan dimer (meso-diaminopimelate containing) -> a peptidoglycan with D,D cross-links (meso-diaminopimelate containing) + D-alanine in the cytosol. peptidoglycan transpeptidase (Gram-negative bacteria), encoded by (UTI89_C0842) or (UTI89_C0634) or (UTI89_C3615).
- N,N'-diacetylchitobiose + H2O -> N-acetyl-β-D-glucosaminyl-(1→4)-D-glucosamine + acetate in the cytosol. putative chitobiose-phosphate hydrolase, encoded by UTI89_C1926.
- S-adenosyl-L-methionine + a guanine745 in 23S rRNA -> an N1-methylguanine745 in 23S rRNA + S-adenosyl-L-homocysteine + H+ in the cytosol. ribosomal RNA large subunit methyltransferase A, encoded by UTI89_C2020.
- S-adenosyl-L-methionine + a guanine2445 in 23S rRNA -> an N2-methylguanine2445 in 23S rRNA + S-adenosyl-L-homocysteine + H+ in the cytosol. ribosomal RNA small subunit methyltransferase C, encoded by UTI89_C5079.
- S-adenosyl-L-methionine + a guanine1207 in 16S rRNA -> S-adenosyl-L-homocysteine + an N2-methylguanine1207 in 16S rRNA + H+ in the cytosol. ribosomal RNA small subunit methyltransferase C, encoded by UTI89_C5079.
- S-adenosyl-L-methionine + guanosine2251 in 23S rRNA -> 2-O-methylguanosine2251 in 23S rRNA + S-adenosyl-L-homocysteine + H+ in the cytosol. 23S rRNA (guanosine-2'-O-)-methyltransferase, encoded by UTI89_C4780.
- S-adenosyl-L-methionine + a cytosine967 in 16S rRNA -> a 5-methylcytosine967 in 16S rRNA + S-adenosyl-L-homocysteine + H+ in the cytosol. ribosomal RNA small subunit methyltransferase B, encoded by UTI89_C3733.
- S-adenosyl-L-methionine + a guanine748 in 23S rRNA -> S-adenosyl-L-homocysteine + an N1-methylguanine748 in 23S rRNA + H+ in the cytosol. ribosomal RNA large subunit methyltransferase A, encoded by UTI89_C2020.
- S-adenosyl-L-methionine + a uracil747 in 23S rRNA -> a 5-methyluracil747 in 23S rRNA + S-adenosyl-L-homocysteine + H+ in the cytosol. 23S rRNA (uracil-5-)-methyltransferase, encoded by UTI89_C0862.
- S-adenosyl-L-methionine + a uracil1939 in 23S rRNA -> a 5-methyluracil1939 in 23S rRNA + S-adenosyl-L-homocysteine + H+ in the cytosol. 23s rRNA (uracil-5-)-methyltransferase, encoded by UTI89_C3155.
- S-adenosyl-L-methionine + a guanine1835 in 23S rRNA -> S-adenosyl-L-homocysteine + an N2-methylguanine1835 in 23S rRNA + H+ in the cytosol. ribosomal RNA small subunit methyltransferase C, encoded by UTI89_C5079.
- S-adenosyl-L-methionine + a 3-demethyubiquinol -> an ubiquinol + S-adenosyl-L-homocysteine + H+ in the cytosol. 3-demethylubiquinone-9 3-methyltransferase, encoded by (UTI89_C2513) or (UTI89_C4420).
- 2 an ubiquinol [cytosol] + dioxygen [cytosol] + 8 H+ [cytosol] -> 2 a ubiquinone [cytosol] + 8 H+ [extracellular] + 2 H2O [cytosol]. cytochrome o ubiquinol oxidase, encoded by (UTI89_C0455) or (UTI89_C0454) or (UTI89_C0456).
- 2 superoxide [extracellular] + a ubiquinone [cytosol] + 2 H+ [cytosol] -> 2 dioxygen [extracellular] + an ubiquinol [cytosol]. cytochrome b561 homolog, encoded by UTI89_C1181.
- a uridine516 in 16S rRNA -> a 16S rRNA pseudouridine516 in the cytosol. ribosomal small subunit pseudouridine synthase A, encoded by UTI89_C2460.
- uridine2457 in 23S rRNA -> a pseudouridine2457 in 23S rRNA in the cytosol. ribosomal large subunit pseudouridine synthase F, encoded by (UTI89_C4590) or (UTI89_C2927).
- a uridine2604 in 23S rRNA -> a pseudouridine2604 in 23S rRNA in the cytosol. ribosomal large subunit pseudouridine synthase F, encoded by (UTI89_C4590) or (UTI89_C2927).
- uridine2605 in 23S rRNA -> a pseudouridine2605 in 23S rRNA in the cytosol. ribosomal large subunit pseudouridine synthase F, encoded by (UTI89_C1537) or (UTI89_C4590) or (UTI89_C2927).
- a 23S rRNA uridine1911/1915/1917 -> a pseudouridine1911/1915/1917 in 23S rRNA in the cytosol. ribosomal large subunit pseudouridine synthase F, encoded by (UTI89_C4590) or (UTI89_C2927).
- uridine955/2504/2580 in 23S rRNA -> a pseudouridine955/2504/2580 in 23S rRNA in the cytosol. ribosomal large subunit pseudouridine synthase F, encoded by (UTI89_C4590) or (UTI89_C1211) or (UTI89_C2927).
- a uridine55 in tRNA -> a pseudouridine55 in tRNA in the cytosol. tRNA pseudouridine synthase C, encoded by UTI89_C3161.
- a uridine65 in tRNA -> a pseudouridine65 in tRNA in the cytosol. tRNA pseudouridine synthase C, encoded by UTI89_C3161.
- a uridine13 in tRNA -> a pseudouridine13 in tRNA in the cytosol. tRNA pseudouridine synthase C, encoded by UTI89_C3161.
- a uridine32 in tRNA -> a pseudouridine32 in tRNA in the cytosol. ribosomal large subunit pseudouridine synthase F, encoded by (UTI89_C3161) or (UTI89_C4590) or (UTI89_C2927).
- an α-D-galactoside + H2O -> α-D-galactopyranose + a non galactosylated galactose acceptor in the cytosol. alpha-galactosidase, encoded by UTI89_C4713.
- S-adenosyl-L-methionine + a guanine37 in tRNA -> an N1-methylguanine37 in tRNA + S-adenosyl-L-homocysteine + H+ in the cytosol. tRNA (guanine-N(1)-)-methyltransferase, encoded by UTI89_C2940.
- S-adenosyl-L-methionine + a guanine9 in tRNA -> an N1-methylguanine9 in tRNA + S-adenosyl-L-homocysteine + H+ in the cytosol. tRNA (guanine-N(1)-)-methyltransferase, encoded by UTI89_C2940.
- an L-asparaginyl-[tRNAAsn] + H2O -> L-asparagine + tRNAAsn + H+ in the cytosol. L-asparaginyl-tRNAasn hydrolase, encoded by (UTI89_C0207) or (UTI89_C1398).
- L-asparagine <-> D-asparagine in the cytosol. putative amino acid racemase, encoded by UTI89_C3340.
- (2R,3S)-3-isopropylmalate <-> (2S)-2-isopropylmalate in the cytosol. 3-isopropylmalate dehydratase, encoded by (UTI89_C0078) or (UTI89_C0079).
- phosphatidylglycerolphosphate (1-oleoyl, 2-palmitoyl) + H2O -> 1-oleoyl-2-palmitoyl-phosphatidylglycerol + phosphate in the cytosol. phosphatidylglycerophosphatase B, encoded by (UTI89_C1549) or (UTI89_C0441).
- 2 S-adenosyl-L-methionine + uroporphyrinogen-III -> 2 S-adenosyl-L-homocysteine + precorrin-2 + H+ in the cytosol. putative uroporphyrinogen-III C-methyltransferase, encoded by (UTI89_C4362) or (UTI89_C3872).
- isethionate + FMNH2 + dioxygen -> glycolaldehyde + sulfite + H2O + FMN + 2 H+ in the cytosol. alkanesulfonate monooxygenase, encoded by UTI89_C1007.
- isobutanal + CoA + NAD+ <-> isobutanoyl-CoA + NADH + H+ in the cytosol. aldehyde-alcohol dehydrogenase [includes: alcohol dehydrogenase; acetaldehyde dehydrogenase [acetylating]], encoded by UTI89_C1438 and UTI89_C4967.
- a sophorosyloxyfatty acid 6',6''-diacetate + H2O -> a sophorosyloxyfatty acid O(6'')-acetate + acetate + H+ in the cytosol. sophorosyloxyfatty acid 6',6''-diacetate acetylesterase, encoded by UTI89_C0504.
- a sophorosyloxyfatty acid O(6'')-acetate + H2O -> a sophorosyloxyfatty acid + acetate + H+ in the cytosol. acetyl esterase, encoded by UTI89_C0504.
- citrate <-> D-threo-isocitrate in the cytosol. aconitate hydratase 1 (citrate hydro-lyase 1), encoded by (UTI89_C0769) or (UTI89_C1547) or (UTI89_C0131).
- D-threo-isocitrate + NADP+ <-> oxalosuccinate + NADPH + H+ in the cytosol. isocitrate dehydrogenase (NADP+), encoded by UTI89_C1266.
- oxalosuccinate + H+ <-> 2-oxoglutarate + CO2 in the cytosol. isocitrate dehydrogenase [NADP], encoded by UTI89_C1266.
- adenosylcobinamide + GTP -> adenosyl-cobinamide phosphate + GDP + H+ in the cytosol. bifunctional adenosylcobalamin biosynthesis protein [includes adenosylcobinamide kinase; adenosylcobinamide-phosphate guanylyltransferase], encoded by UTI89_C2231.
- guanosine 2',3'-cyclic monophosphate + H2O -> guanosine 3'-monophosphate + H+ in the cytosol. 2',3'-cyclic-nucleotide 2'-phosphodiesterase, encoded by UTI89_C4822.
- glycerophosphoglycerol + H2O -> glycerol + sn-glycerol 3-phosphate + H+ in the cytosol. glycerophosphoryl diester phosphodiesterase, encoded by (UTI89_C2519) or (UTI89_C3956).
- sn-glycerol 3-phosphate + ubiquinone-8 -> ubiquinol-8 + glycerone phosphate in the cytosol. anaerobic glycerol-3-phosphate dehydrogenase, encoded by (UTI89_C2521) or (UTI89_C3926) or (UTI89_C2522).
- ubiquinone-6 + sn-glycerol 3-phosphate -> ubiquinol-6 + glycerone phosphate in the cytosol. sn-glycerol 3-phosphate:ubiquinone oxidoreductase, encoded by (UTI89_C2521) or (UTI89_C3926) or (UTI89_C2522).
- uridine 2'3'-cyclic monophosphate + H2O -> uridine 3'-monophosphate + H+ in the cytosol. 2',3'-cyclic-nucleotide 2'-phosphodiesterase, encoded by UTI89_C4822.
- cytidine 2',3'-cyclic monophosphate + H2O -> cytidine-3'-monophosphate + H+ in the cytosol. 2',3'-cyclic-nucleotide 2'-phosphodiesterase, encoded by UTI89_C4822.
- adenosine 2',3'-cyclic monophosphate + H2O -> adenosine 3'-monophosphate + H+ in the cytosol. 2',3'-cyclic-nucleotide 2'-phosphodiesterase, encoded by UTI89_C4822.
- phosphoenolpyruvate + GDP + H+ -> pyruvate + GTP in the cytosol. pyruvate kinase I, encoded by (UTI89_C2058) or (UTI89_C1868).
- H+ + 5-fluorocytosine + H2O -> 5-fluorouracil + ammonium in the cytosol. cytosine deaminase, encoded by UTI89_C0368.
- glycerophosphoserine + H2O -> sn-glycerol 3-phosphate + L-serine + H+ in the cytosol. glycerophosphoryl diester phosphodiesterase, encoded by (UTI89_C2519) or (UTI89_C3956).
- L-serine -> ammonium + pyruvate in the cytosol. L-serine dehydratase 2 (L-serine deaminase 2), encoded by (UTI89_C2010) or (UTI89_C3547) or (UTI89_C3168).
- 3 L-serine + 3 2,3-dihydroxybenzoate + 6 ATP -> enterobactin + 6 AMP + 6 diphosphate + 3 H+ in the cytosol. enterobactin synthetase component F, encoded by UTI89_C0588.
- enterobactin + H2O -> N-(2,3-dihydroxybenzoyl)-L-serine trimer + H+ in the cytosol. enterochelin esterase (ferric enterobactin esterase), encoded by UTI89_C0586.
- N-(2,3-dihydroxybenzoyl)-L-serine trimer + H2O -> N-(2,3-dihydroxybenzoyl)-L-serine dimer + N-(2,3-dihydroxybenzoyl)-L-serine + H+ in the cytosol. enterochelin esterase (ferric enterobactin esterase), encoded by UTI89_C0586.
- N-(2,3-dihydroxybenzoyl)-L-serine dimer + H2O -> 2 N-(2,3-dihydroxybenzoyl)-L-serine + H+ in the cytosol. enterochelin esterase (ferric enterobactin esterase), encoded by UTI89_C0586.
- enterobactin + 3 H2O -> 3 H+ + 3 N-(2,3-dihydroxybenzoyl)-L-serine in the cytosol. enterobactin hydrolase, encoded by UTI89_C0586.
- (1S,2R)-1-C-(indol-3-yl)glycerol 3-phosphate + L-serine -> L-tryptophan + H2O + D-glyceraldehyde 3-phosphate in the cytosol. tryptophan synthase, encoded by (UTI89_C1529) or (UTI89_C1530).
- β-D-fructofuranose 6-phosphate <-> dihydroxyacetone + D-glyceraldehyde 3-phosphate in the cytosol. fructose-6-phosphate aldolase 2, encoded by (UTI89_C4537) or (UTI89_C0828).
- L-tryptophan + H2O -> indole + pyruvate + ammonium in the cytosol. tryptophanase, encoded by UTI89_C4261.
- phosphoenolpyruvate + dADP + H+ -> pyruvate + dATP in the cytosol. pyruvate kinase I, encoded by (UTI89_C2058) or (UTI89_C1868).
- dATP + H2O -> dAMP + diphosphate + H+ in the cytosol. dATP pyrophosphohydrolase, encoded by UTI89_C2069.
- 5-methylcytosine + H+ + H2O -> thymine + ammonium in the cytosol. cytosine deaminase, encoded by UTI89_C0368.
- phosphoenolpyruvate + dGDP + H+ -> pyruvate + dGTP in the cytosol. pyruvate kinase I, encoded by (UTI89_C2058) or (UTI89_C1868).
- H2O + dGTP -> triphosphate + H+ + 2'-deoxyguanosine in the cytosol. deoxyguanosinetriphosphate triphosphohydrolase, encoded by UTI89_C0176.
- L-threonine + NAD+ -> aminoacetone + CO2 + NADH in the cytosol. L-threonine 3-dehydrogenase, encoded by UTI89_C4162.
- N-acetyl-α-D-muramoyl-L-alanine(1-) + H2O -> L-alanine + N-acetyl-D-muramate in the cytosol. probable N-acetylmuramoyl-L-alanine amidase, encoded by (UTI89_C2768) or (UTI89_C3218) or (UTI89_C4769).
- 5-amino-4-imidazolecarboxyamide + 5-phospho-α-D-ribose 1-diphosphate -> 5-amino-1-(5-phospho-D-ribosyl)imidazole-4-carboxamide + diphosphate in the cytosol. 5-amino-4-imidazolecarboxamide phosphoribosyltransferase, encoded by UTI89_C0496.
- an L-1-phosphatidylethanolamine + lipid A-core oligosaccharide (E. coli K-12 core type with D-GlcNAc) + H+ -> a 1,2-diacyl-sn-glycerol + lipid A-core-phosphoethanolamine (hep I) in the cytosol. phosphoethanolamine transferase, encoded by UTI89_C4086.
- an osmoregulated periplasmic glucan + an L-1-phosphatidyl-sn-glycerol <-> a 1,2-diacyl-sn-glycerol + H+ + an osmoregulated periplasmic glucan with phosphoglycerol substituent in the cytosol. phosphoglycerol transferase I (phosphatidylglycerol--membrane-oligosaccharide glycerophosphotransferase), encoded by UTI89_C5065.
- an osmoregulated periplasmic glucan with phosphoglycerol substituent + an osmoregulated periplasmic glucan <-> an osmoregulated periplasmic glucan + an osmoregulated periplasmic glucan with phosphoglycerol substituent in the cytosol. phosphoglycerol transferase I (phosphatidylglycerol--membrane-oligosaccharide glycerophosphotransferase), encoded by UTI89_C5065.
- an L-1-phosphatidylethanolamine + lipid A-core oligosaccharide (E. coli K-12 core type with D-GlcNAc) + H+ -> a 1,2-diacyl-sn-glycerol + lipid A-core-pyrophosphoethanolamine in the cytosol. phosphoethanolamine transferase, encoded by UTI89_C4086.
- Cu+ [cytosol] + ATP [cytosol] + H2O [cytosol] -> Cu+ [extracellular] + ADP [cytosol] + phosphate [cytosol] + H+ [cytosol]. copper-transporting P-type ATPase, encoded by UTI89_C0515.
- crotonobetainyl-CoA + L-carnitine <-> crotono-betaine + (R)-carnitinyl-CoA in the cytosol. crotonobetainyl-CoA:carnitine CoA-transferase, encoded by UTI89_C0044.
- D-altropyranose <-> keto-D-psicose in the cytosol. L-fucose isomerase, encoded by UTI89_C3174.
- S-adenosyl-L-methionine + a [release factor]-L-glutamine -> a [release factor]-N5-methyl-L-glutamine + S-adenosyl-L-homocysteine + H+ in the cytosol. protein methyltransferase hemk (protein-glutamine N methyltransferase), encoded by UTI89_C1406.
- 3-(N-morpholino)propanesulfonate + FMNH2 + dioxygen -> 3-(N-morpholino)propanal + sulfite + H2O + FMN + 2 H+ in the cytosol. alkanesulfonate monooxygenase, encoded by UTI89_C1007.
- L-allo-threonine + NADP+ -> L-2-amino-3-oxobutanoate + NADPH + H+ in the cytosol. NADP-dependent L-serine/L-allo-threonine dehydrogenase, encoded by UTI89_C1762.
- L-allo-threonine + NADP+ -> aminoacetone + CO2 + NADPH in the cytosol. NADP-dependent L-serine/L-allo-threonine dehydrogenase, encoded by UTI89_C1762.
- an apo-[LYS2 L-2-aminoadipyl-carrier-protein] + CoA -> adenosine 3',5'-bisphosphate + a holo-[LYS2 L-2-aminoadipyl-carrier-protein] + H+ in the cytosol. holo-[acyl-carrier-protein] synthase, encoded by UTI89_C2884.
- a peptidoglycan dimer with pentapeptide stems (meso-diaminopimelate containing) + H2O -> a peptidoglycan dimer with pentapeptide stem (meso-diaminopimelate containing) + L-alanyl-γ-D-glutamyl-meso-2,6-diaminopimeloyl-D-alanyl-D-alanine in the cytosol. probable N-acetylmuramoyl-L-alanine amidase, encoded by (UTI89_C2768) or (UTI89_C3218) or (UTI89_C4769).
- a [lipoyl-carrier protein]-L-lysine + (R)-lipoate + ATP -> a [lipoyl-carrier protein]-N6-[(R)-lipoyl]-L-lysine + AMP + diphosphate + H+ in the cytosol. lipoate-protein ligase A, encoded by UTI89_C5157.
- a [protein]-Nτ-phospho-L-histidine + H2O -> a [protein]-L-histidine + phosphate in the cytosol. phosphohistidine phosphatase, encoded by UTI89_C2624.
- a [protein]-L-histidine + ATP -> a [protein]-N-phospho-L-histidine + ADP + H+ in the cytosol. two-component system sensor kinase, encoded by (UTI89_C2501) or (UTI89_C3451) or (UTI89_C4495) or (UTI89_C0570) or (UTI89_C4458) or (UTI89_C3156) or (UTI89_C4706) or (UTI89_C2091) or (UTI89_C3646) or (UTI89_C3816) or (UTI89_C0623) or (UTI89_C2795).
- a [protein]-N-phospho-L-histidine + H2O -> a [protein]-L-histidine + phosphate in the cytosol. phosphohistidine phosphatase, encoded by UTI89_C2624.
- a [protein]-L-histidine + 2,3-diphospho-D-glycerate <-> a [protein]-Nπ-phospho-L-histidine + 2/3-phospho-D-glycerate in the cytosol. 2,3-bisphosphoglycerate-dependent phosphoglycerate mutase, encoded by (UTI89_C5168) or (UTI89_C0752) or (UTI89_C4157).
- a [protein]-Nπ-phospho-L-histidine + 2/3-phospho-D-glycerate <-> a [protein]-L-histidine + 2,3-diphospho-D-glycerate in the cytosol. 2,3-bisphosphoglycerate-dependent phosphoglycerate mutase, encoded by (UTI89_C4157) or (UTI89_C0752) or (UTI89_C5168).
- a [protein]-Nπ-phospho-L-histidine + 2-phospho-D-glycerate <-> a [protein]-L-histidine + 2,3-diphospho-D-glycerate in the cytosol. 2,3-bisphosphoglycerate-dependent phosphoglycerate mutase, encoded by (UTI89_C5168) or (UTI89_C0752) or (UTI89_C4157).
- a [protein]-Nπ-phospho-L-histidine + H2O -> a [protein]-L-histidine + phosphate in the cytosol. phosphohistidine phosphatase, encoded by UTI89_C2624.
- a mature peptidoglycan (meso-diaminopimelate containing) -> a mature peptidoglycan strand (non-reducing terminus) + a mature peptidoglycan with (L-alanyl-γ-D-glutamyl-meso-2,6-diaminopimeloyl-D-alanine) tetrapeptide in the cytosol. membrane-bound lytic murein transglycosylase D precursor, encoded by (UTI89_C1380) or (UTI89_C3354) or (UTI89_C2878) or (UTI89_C3063) or (UTI89_C0230).
- a nascent peptidoglycan (meso-DAP containing) -> a nascent peptidoglycan (meso-DAP containing) with GlcNAc terminus + a mature peptidoglycan with (L-alanyl-γ-D-glutamyl-meso-2,6-diaminopimeloyl-D-alanine) tetrapeptide in the cytosol. membrane-bound lytic murein transglycosylase D precursor, encoded by (UTI89_C1380) or (UTI89_C3354) or (UTI89_C2878) or (UTI89_C3063) or (UTI89_C0230).
- melibionate + H2O -> α-D-galactopyranose + D-gluconate in the cytosol. alpha-galactosidase, encoded by UTI89_C4713.
- p-nitrophenyl-α-D-galactopyranoside + H2O -> Galactose + 4-nitrophenol + H+ in the cytosol. alpha-galactosidase, encoded by UTI89_C4713.
- an L-phenylalanyl-[tRNAPhe] + an N-terminal arginyl-[protein] -> L-phenylalanyl-L-arginyl-[protein] + a tRNAPhe + H+ in the cytosol. leucyl/phenylalanyl-tRNA-protein transferase, encoded by UTI89_C0900.
- an L-phenylalanyl-[tRNAPhe] + an N-terminal L-lysyl-[protein] -> L-phenylalanyl-L-lysyl-[protein] + a tRNAPhe + H+ in the cytosol. leucyl/phenylalanyl-tRNA-protein transferase, encoded by UTI89_C0900.
- phosphoribulosylformimino-AICAR-phosphate + ammonium -> D-erythro-1-(imidazol-4-yl)-glycerol 3-phosphate + 5-amino-1-(5-phospho-D-ribosyl)imidazole-4-carboxamide + H2O + H+ in the cytosol. imidazole glycerol phosphate synthase, encoded by (UTI89_C2296) or (UTI89_C2298).
- 2 2,6-dimethoxyphenol + dioxygen -> 3,3',5,5'-tetramethoxydiphenoquinone + 2 H2O in the cytosol. blue copper oxidase precursor (copper efflux oxidase), encoded by UTI89_C0136.
- γ-glutamyl-p-nitroanilide + glycyl-glycine -> 4-nitroaniline + γ-L-glutamyl-glycylglycine in the cytosol. gamma-glutamyltranspeptidase, encoded by UTI89_C3954.
- a long-linear α-D-glucan + α-D-glucopyranose <-> 2 a short 1,4-α-D-glucan in the cytosol. 4-alpha-glucanotransferase, encoded by UTI89_C3917.
- a folate + NADPH + H+ -> a 7,8-dihydrofolate + NADP+ in the cytosol. dihydrofolate reductase, encoded by UTI89_C0054.
- a 7,8-dihydro-8-oxoguanine in DNA + H2O -> 7,8-dihydro-8-oxoguanine + a 5'-phospho-[DNA] + a [DNA]-nucleotide-3'-phosphate + 4-oxo-2-pentenal + 2 H+ in the cytosol. formamidopyrimidine-DNA glycosylase, encoded by UTI89_C4178.
- roseoflavin + ATP -> roseoflavin 5'-phosphate + ADP + H+ in the cytosol. riboflavin biosynthesis protein [includes: riboflavin kinase; FMN adenylyltransferase], encoded by UTI89_C0027.
- roseoflavin 5'-phosphate + ATP + H+ -> roseoflavin adenine dinucleotide + diphosphate in the cytosol. riboflavin biosynthesis protein [includes: riboflavin kinase; FMN adenylyltransferase], encoded by UTI89_C0027.
- a Chi-site containing double stranded DNA with a blunt end + ATP + H2O + a RecA DNA recombination and repair protein -> a double stranded DNA with a RecA protein loaded 3' overhang + ADP + phosphate + H+ in the cytosol. exodeoxyribonuclease V, encoded by (UTI89_C3221) or (UTI89_C3220) or (UTI89_C3223).
- 7,8-dihydrofolate monoglutamate + NADPH + H+ -> 5,6,7,8-tetrahydrofolate + NADP+ in the cytosol. dihydrofolate reductase, encoded by UTI89_C0054.
- ATP + cob(I)alamin + H2O -> adenosylcobalamin + diphosphate + phosphate in the cytosol. ethanolamine utilization cobalamin adenosyltransferase, encoded by UTI89_C2783.
- 2 ATP + 2 cob(II)alamin + a [reduced flavoprotein] + 2 H2O -> 2 adenosylcobalamin + 2 diphosphate + 2 phosphate + an [oxidized flavoprotein] + 2 H+ in the cytosol. ethanolamine utilization cobalamin adenosyltransferase, encoded by UTI89_C2783.
- D-cysteine -> hydrogen sulfide + 2-aminoprop-2-enoate in the cytosol. D-cysteine desulfhydrase, encoded by UTI89_C2120.
- 2,3-dihydroxybenzoate + a holo-[EntB aryl-carrier protein] + ATP -> a 2,3-dihydroxybenzoyl-[EntB aryl-carrier protein] + AMP + diphosphate in the cytosol. enterobactin synthetase, encoded by (UTI89_C0596) or (UTI89_C0588).
- 2,3-dihydroxybenzoate + an aryl-carrier protein + ATP -> a 2,3-dihydroxybenzoyl-[aryl-carrier protein] + AMP + diphosphate in the cytosol. enterobactin synthetase component E [includes: 2,3-dihydroxybenzoate-AMP ligase; S-dihydroxybenzoyltransferase], encoded by UTI89_C0596.
- 2,3-dihydroxybenzoate + a holo-[DhbB aryl-carrier protein] + ATP -> a 2,3-dihydroxybenzoyl-[DhbB aryl-carrier protein] + AMP + diphosphate in the cytosol. enterobactin synthetase component E [includes: 2,3-dihydroxybenzoate-AMP ligase; S-dihydroxybenzoyltransferase], encoded by UTI89_C0596.
- an apo [peptidyl-carrier protein] + CoA -> adenosine 3',5'-bisphosphate + a holo [peptidyl-carrier protein] + H+ in the cytosol. holo-[acyl-carrier-protein] synthase, encoded by UTI89_C2884.
- a cytidine34 in tRNAIle2 + L-lysine + ATP -> a lysidine34 in tRNAIle2 + AMP + diphosphate + 2 H+ in the cytosol. tRNA(Ile)-lysidine synthase, encoded by UTI89_C0203.
- trimethylamine N-oxide + 2 a reduced TorC protein + 3 H+ -> trimethylamine + 2 an oxidized TorC protein + H2O in the cytosol. trimethylamine-N-oxide reductase precursor, encoded by (UTI89_C2076) or (UTI89_C1061).
- trimethylamine N-oxide + 2 a reduced TorY protein + 3 H+ -> trimethylamine + 2 an oxidized TorY protein + H2O in the cytosol. trimethylamine-N-oxide reductase precursor, encoded by (UTI89_C2076) or (UTI89_C1061).
- carbamate + H2O + H+ <-> hydrogencarbonate + ammonium in the cytosol. carbamate kinase, encoded by (UTI89_C0549) or (UTI89_C3259).
- ammonium + ATP + hydrogencarbonate <-> carbamoyl phosphate + ADP + H2O + H+ in the cytosol. carbamate kinase, encoded by (UTI89_C0549) or (UTI89_C3259).
- carbamoyl phosphate + ATP + H2O -> diphosphate + (O-carbamoyl)adenylate + phosphate in the cytosol. hydrogenase maturation protein, encoded by UTI89_C3074.
- (O-carbamoyl)adenylate + a HypE hydrogenase maturation protein -> a HypE hydrogenase maturation protein-S-carboxamide + AMP + H+ in the cytosol. hydrogenase maturation protein, encoded by UTI89_C3074.
- a HypE hydrogenase maturation protein-S-carboxamide + ATP -> a HypE hydrogenase maturation protein-S-cyanate + ADP + phosphate + H+ in the cytosol. hydrogenase isoenzymes formation protein, encoded by UTI89_C3093.
- carbamoyl phosphate + a [HypE hydrogenase maturation protein] C-terminal L-cysteine + ATP + H2O -> a [HypE hydrogenase maturation protein] C-terminal S-carboxamidyl-L-cysteine + AMP + diphosphate + phosphate + H+ in the cytosol. HypF carbamoyltransferase, encoded by UTI89_C3074.
- p-nitrophenyl-β-D-galactoside + H2O -> 4-nitrophenol + Galactose + H+ in the cytosol. evolved beta-galactosidase subunit alpha, encoded by (UTI89_C3516) or (UTI89_C0371).
- an (S-diacyl-sn-glyceryl)-L-cysteinyl-[apolipoprotein] + an L-1-phosphatidylethanolamine -> an N-acyl-(S-diacyl-sn-glyceryl)-L-cysteinyl-[lipoprotein] + a 2-acyl-1-lyso-phosphatidylethanolamine + H+ in the cytosol. apolipoprotein N-acyltransferase, encoded by UTI89_C0655.
- an [RNA] containing cytidine + H2O -> an [RNA]-3'-cytidine-3'-phosphate + a 5'-hydroxy-ribonucleotide-3'-[RNA] + H+ in the cytosol. ribonuclease I, encoded by UTI89_C0613.
- an [RNA] containing uridine + H2O -> an [RNA]-3'-uridine-3'-phosphate + a 5'-hydroxy-ribonucleotide-3'-[RNA] + H+ in the cytosol. ribonuclease I, encoded by UTI89_C0613.
- an [RNA] containing cytidine -> an [RNA]-3'-cytidine-2',3'-cyclophosphate + a 5'-hydroxy-ribonucleotide-3'-[RNA] in the cytosol. ribonuclease I, encoded by UTI89_C0613.
- an [RNA]-3'-cytidine-2',3'-cyclophosphate + H2O -> an [RNA]-3'-cytidine-3'-phosphate + H+ in the cytosol. ribonuclease I, encoded by UTI89_C0613.
- an [RNA] containing uridine -> an [RNA]-3'-uridine-2',3'-cyclophosphate + a 5'-hydroxy-ribonucleotide-3'-[RNA] in the cytosol. ribonuclease I, encoded by UTI89_C0613.
- an [RNA]-3'-uridine-2',3'-cyclophosphate + H2O -> an [RNA]-3'-uridine-3'-phosphate + H+ in the cytosol. ribonuclease I, encoded by UTI89_C0613.
- 4-nitrocatecholsulfate + H2O -> H+ + 4-nitrocatechol + sulfate in the cytosol. arylsulfatase, encoded by (UTI89_C1712) or (UTI89_C3605) or (UTI89_C4359) or (UTI89_C4881).